Organism: Homo sapiens

## Pathways
Cardiolipin Biosynthesis CL(i-12:0/i-20:0/a-21:0/i-16:0) (SMP53728); Cardiolipin Biosynthesis CL(i-12:0/i-20:0/a-21:0/i-17:0) (SMP53729); Cardiolipin Biosynthesis CL(i-12:0/i-20:0/a-21:0/i-18:0) (SMP53730); Cardiolipin Biosynthesis CL(i-12:0/i-20:0/a-21:0/i-19:0) (SMP53731); Cardiolipin Biosynthesis CL(i-12:0/i-20:0/a-21:0/i-20:0) (SMP53732); Cardiolipin Biosynthesis CL(i-12:0/i-20:0/a-21:0/i-21:0) (SMP53733); Cardiolipin Biosynthesis CL(i-12:0/i-20:0/a-21:0/i-22:0) (SMP53734); Cardiolipin Biosynthesis CL(i-12:0/i-20:0/a-21:0/i-24:0) (SMP53735); Cardiolipin Biosynthesis CL(i-12:0/i-20:0/a-25:0/18:2(9Z,11Z)) (SMP53736); Cardiolipin Biosynthesis CL(i-12:0/i-20:0/a-25:0/a-13:0) (SMP53737); Cardiolipin Biosynthesis CL(i-12:0/i-20:0/a-25:0/a-15:0) (SMP53738); Cardiolipin Biosynthesis CL(i-12:0/i-20:0/a-25:0/a-17:0) (SMP53739); Cardiolipin Biosynthesis CL(i-12:0/i-20:0/a-25:0/a-21:0) (SMP53740); Cardiolipin Biosynthesis CL(i-12:0/i-20:0/a-25:0/a-25:0) (SMP53741); Cardiolipin Biosynthesis CL(i-12:0/i-20:0/a-25:0/i-12:0) (SMP53742); Cardiolipin Biosynthesis CL(i-12:0/i-20:0/a-25:0/i-13:0) (SMP53743); Cardiolipin Biosynthesis CL(i-12:0/i-20:0/a-25:0/i-14:0) (SMP53744); Cardiolipin Biosynthesis CL(i-12:0/i-20:0/a-25:0/i-15:0) (SMP53745); Cardiolipin Biosynthesis CL(i-12:0/i-20:0/a-25:0/i-16:0) (SMP53746); Cardiolipin Biosynthesis CL(i-12:0/i-20:0/a-25:0/i-17:0) (SMP53747); Cardiolipin Biosynthesis CL(i-12:0/i-20:0/a-25:0/i-18:0) (SMP53748); Cardiolipin Biosynthesis CL(i-12:0/i-20:0/a-25:0/i-19:0) (SMP53749); Cardiolipin Biosynthesis CL(i-12:0/i-20:0/a-25:0/i-20:0) (SMP53750); Cardiolipin Biosynthesis CL(i-12:0/i-20:0/a-25:0/i-21:0) (SMP53751); Cardiolipin Biosynthesis CL(i-12:0/i-20:0/a-25:0/i-22:0) (SMP53752); Cardiolipin Biosynthesis CL(i-12:0/i-20:0/a-25:0/i-24:0) (SMP53753); Cardiolipin Biosynthesis CL(i-12:0/i-20:0/i-12:0/18:2(9Z,11Z)) (SMP53754); Cardiolipin Biosynthesis CL(i-12:0/i-20:0/i-12:0/a-13:0) (SMP53755); Cardiolipin Biosynthesis CL(i-12:0/i-20:0/i-12:0/a-15:0) (SMP53756); Cardiolipin Biosynthesis CL(i-12:0/i-20:0/i-12:0/a-17:0) (SMP53757); Cardiolipin Biosynthesis CL(i-12:0/i-20:0/i-12:0/a-21:0) (SMP53758); Cardiolipin Biosynthesis CL(i-12:0/i-20:0/i-12:0/a-25:0) (SMP53759); Cardiolipin Biosynthesis CL(i-12:0/i-20:0/i-12:0/i-12:0) (SMP53760); Cardiolipin Biosynthesis CL(i-12:0/i-20:0/i-12:0/i-13:0) (SMP53761); Cardiolipin Biosynthesis CL(i-12:0/i-20:0/i-12:0/i-14:0) (SMP53762); Cardiolipin Biosynthesis CL(i-12:0/i-20:0/i-12:0/i-15:0) (SMP53763); Cardiolipin Biosynthesis CL(i-12:0/i-20:0/i-12:0/i-16:0) (SMP53764); Cardiolipin Biosynthesis CL(i-12:0/i-20:0/i-12:0/i-17:0) (SMP53765); Cardiolipin Biosynthesis CL(i-12:0/i-20:0/i-12:0/i-18:0) (SMP53766); Cardiolipin Biosynthesis CL(i-12:0/i-20:0/i-12:0/i-19:0) (SMP53767); Cardiolipin Biosynthesis CL(i-12:0/i-20:0/i-12:0/i-20:0) (SMP53768); Cardiolipin Biosynthesis CL(i-12:0/i-20:0/i-12:0/i-21:0) (SMP53769); Cardiolipin Biosynthesis CL(i-12:0/i-20:0/i-12:0/i-22:0) (SMP53770); Cardiolipin Biosynthesis CL(i-12:0/i-20:0/i-12:0/i-24:0) (SMP53771); Cardiolipin Biosynthesis CL(i-12:0/i-20:0/i-13:0/18:2(9Z,11Z)) (SMP53772); Cardiolipin Biosynthesis CL(i-12:0/i-20:0/i-13:0/a-13:0) (SMP53773); Cardiolipin Biosynthesis CL(i-12:0/i-20:0/i-13:0/a-15:0) (SMP53774); Cardiolipin Biosynthesis CL(i-12:0/i-20:0/i-13:0/a-17:0) (SMP53775); Cardiolipin Biosynthesis CL(i-12:0/i-20:0/i-13:0/a-21:0) (SMP53776); Cardiolipin Biosynthesis CL(i-12:0/i-20:0/i-13:0/a-25:0) (SMP53777); Cardiolipin Biosynthesis CL(i-12:0/i-20:0/i-13:0/i-12:0) (SMP53778); Cardiolipin Biosynthesis CL(i-12:0/i-20:0/i-13:0/i-13:0) (SMP53779); Cardiolipin Biosynthesis CL(i-12:0/i-20:0/i-13:0/i-14:0) (SMP53780); Cardiolipin Biosynthesis CL(i-12:0/i-20:0/i-13:0/i-15:0) (SMP53781); Cardiolipin Biosynthesis CL(i-12:0/i-20:0/i-13:0/i-16:0) (SMP53782); Cardiolipin Biosynthesis CL(i-12:0/i-20:0/i-13:0/i-17:0) (SMP53783); Cardiolipin Biosynthesis CL(i-12:0/i-20:0/i-13:0/i-18:0) (SMP53784); Cardiolipin Biosynthesis CL(i-12:0/i-20:0/i-13:0/i-19:0) (SMP53785); Cardiolipin Biosynthesis CL(i-12:0/i-20:0/i-13:0/i-20:0) (SMP53786); Cardiolipin Biosynthesis CL(i-12:0/i-20:0/i-13:0/i-21:0) (SMP53787); Cardiolipin Biosynthesis CL(i-12:0/i-20:0/i-13:0/i-22:0) (SMP53788); Cardiolipin Biosynthesis CL(i-12:0/i-20:0/i-13:0/i-24:0) (SMP53789); Cardiolipin Biosynthesis CL(i-12:0/i-20:0/i-14:0/18:2(9Z,11Z)) (SMP53790); Cardiolipin Biosynthesis CL(i-12:0/i-20:0/i-14:0/a-13:0) (SMP53791); Cardiolipin Biosynthesis CL(i-12:0/i-20:0/i-14:0/a-15:0) (SMP53792); Cardiolipin Biosynthesis CL(i-12:0/i-20:0/i-14:0/a-17:0) (SMP53793); Cardiolipin Biosynthesis CL(i-12:0/i-20:0/i-14:0/a-21:0) (SMP53794); Cardiolipin Biosynthesis CL(i-12:0/i-20:0/i-14:0/a-25:0) (SMP53795); Cardiolipin Biosynthesis CL(i-12:0/i-20:0/i-14:0/i-12:0) (SMP53796); Cardiolipin Biosynthesis CL(i-12:0/i-20:0/i-14:0/i-13:0) (SMP53797); Cardiolipin Biosynthesis CL(i-12:0/i-20:0/i-14:0/i-14:0) (SMP53798); Cardiolipin Biosynthesis CL(i-12:0/i-20:0/i-14:0/i-15:0) (SMP53799); Cardiolipin Biosynthesis CL(i-12:0/i-20:0/i-14:0/i-16:0) (SMP53800); Cardiolipin Biosynthesis CL(i-12:0/i-20:0/i-14:0/i-17:0) (SMP53801); Cardiolipin Biosynthesis CL(i-12:0/i-20:0/i-14:0/i-18:0) (SMP53802); Cardiolipin Biosynthesis CL(i-12:0/i-20:0/i-14:0/i-19:0) (SMP53803); Cardiolipin Biosynthesis CL(i-12:0/i-20:0/i-14:0/i-20:0) (SMP53804); Cardiolipin Biosynthesis CL(i-12:0/i-20:0/i-14:0/i-21:0) (SMP53805); Cardiolipin Biosynthesis CL(i-12:0/i-20:0/i-14:0/i-22:0) (SMP53806); Cardiolipin Biosynthesis CL(i-12:0/i-20:0/i-14:0/i-24:0) (SMP53807); Cardiolipin Biosynthesis CL(i-12:0/i-20:0/i-15:0/18:2(9Z,11Z)) (SMP53808); Cardiolipin Biosynthesis CL(i-12:0/i-20:0/i-15:0/a-13:0) (SMP53809); Cardiolipin Biosynthesis CL(i-12:0/i-20:0/i-15:0/a-15:0) (SMP53810); Cardiolipin Biosynthesis CL(i-12:0/i-20:0/i-15:0/a-17:0) (SMP53811); Cardiolipin Biosynthesis CL(i-12:0/i-20:0/i-15:0/a-21:0) (SMP53812); Cardiolipin Biosynthesis CL(i-12:0/i-20:0/i-15:0/a-25:0) (SMP53813); Cardiolipin Biosynthesis CL(i-12:0/i-20:0/i-15:0/i-12:0) (SMP53814); Cardiolipin Biosynthesis CL(i-12:0/i-20:0/i-15:0/i-13:0) (SMP53815); Cardiolipin Biosynthesis CL(i-12:0/i-20:0/i-15:0/i-14:0) (SMP53816); Cardiolipin Biosynthesis CL(i-12:0/i-20:0/i-15:0/i-15:0) (SMP53817); Cardiolipin Biosynthesis CL(i-12:0/i-20:0/i-15:0/i-16:0) (SMP53818); Cardiolipin Biosynthesis CL(i-12:0/i-20:0/i-15:0/i-17:0) (SMP53819); Cardiolipin Biosynthesis CL(i-12:0/i-20:0/i-15:0/i-18:0) (SMP53820); Cardiolipin Biosynthesis CL(i-12:0/i-20:0/i-15:0/i-19:0) (SMP53821); Cardiolipin Biosynthesis CL(i-12:0/i-20:0/i-15:0/i-20:0) (SMP53822); Cardiolipin Biosynthesis CL(i-12:0/i-20:0/i-15:0/i-21:0) (SMP53823); Cardiolipin Biosynthesis CL(i-12:0/i-20:0/i-15:0/i-22:0) (SMP53824); Cardiolipin Biosynthesis CL(i-12:0/i-20:0/i-15:0/i-24:0) (SMP53825); Cardiolipin Biosynthesis CL(i-12:0/i-20:0/i-16:0/18:2(9Z,11Z)) (SMP53826); Cardiolipin Biosynthesis CL(i-12:0/i-20:0/i-16:0/a-13:0) (SMP53827); Cardiolipin Biosynthesis CL(i-12:0/i-20:0/i-16:0/a-15:0) (SMP53828); Cardiolipin Biosynthesis CL(i-12:0/i-20:0/i-16:0/a-17:0) (SMP53829); Cardiolipin Biosynthesis CL(i-12:0/i-20:0/i-16:0/a-21:0) (SMP53830); Cardiolipin Biosynthesis CL(i-12:0/i-20:0/i-16:0/a-25:0) (SMP53831); Cardiolipin Biosynthesis CL(i-12:0/i-20:0/i-16:0/i-12:0) (SMP53832); Cardiolipin Biosynthesis CL(i-12:0/i-20:0/i-16:0/i-13:0) (SMP53833); Cardiolipin Biosynthesis CL(i-12:0/i-20:0/i-16:0/i-14:0) (SMP53834); Cardiolipin Biosynthesis CL(i-12:0/i-20:0/i-16:0/i-15:0) (SMP53835); Cardiolipin Biosynthesis CL(i-12:0/i-20:0/i-16:0/i-16:0) (SMP53836); Cardiolipin Biosynthesis CL(i-12:0/i-20:0/i-16:0/i-17:0) (SMP53837); Cardiolipin Biosynthesis CL(i-12:0/i-20:0/i-16:0/i-18:0) (SMP53838); Cardiolipin Biosynthesis CL(i-12:0/i-20:0/i-16:0/i-19:0) (SMP53839); Cardiolipin Biosynthesis CL(i-12:0/i-20:0/i-16:0/i-20:0) (SMP53840); Cardiolipin Biosynthesis CL(i-12:0/i-20:0/i-16:0/i-21:0) (SMP53841); Cardiolipin Biosynthesis CL(i-12:0/i-20:0/i-16:0/i-22:0) (SMP53842); Cardiolipin Biosynthesis CL(i-12:0/i-20:0/i-16:0/i-24:0) (SMP53843); Cardiolipin Biosynthesis CL(i-12:0/i-20:0/i-17:0/18:2(9Z,11Z)) (SMP53844); Cardiolipin Biosynthesis CL(i-12:0/i-20:0/i-17:0/a-13:0) (SMP53845); Cardiolipin Biosynthesis CL(i-12:0/i-20:0/i-17:0/a-15:0) (SMP53846); Cardiolipin Biosynthesis CL(i-12:0/i-20:0/i-17:0/a-17:0) (SMP53847); Cardiolipin Biosynthesis CL(i-12:0/i-20:0/i-17:0/a-21:0) (SMP53848); Cardiolipin Biosynthesis CL(i-12:0/i-20:0/i-17:0/a-25:0) (SMP53849); Cardiolipin Biosynthesis CL(i-12:0/i-20:0/i-17:0/i-12:0) (SMP53850); Cardiolipin Biosynthesis CL(i-12:0/i-20:0/i-17:0/i-13:0) (SMP53851); Cardiolipin Biosynthesis CL(i-12:0/i-20:0/i-17:0/i-14:0) (SMP53852); Cardiolipin Biosynthesis CL(i-12:0/i-20:0/i-17:0/i-15:0) (SMP53853); Cardiolipin Biosynthesis CL(i-12:0/i-20:0/i-17:0/i-16:0) (SMP53854); Cardiolipin Biosynthesis CL(i-12:0/i-20:0/i-17:0/i-17:0) (SMP53855); Cardiolipin Biosynthesis CL(i-12:0/i-20:0/i-17:0/i-18:0) (SMP53856); Cardiolipin Biosynthesis CL(i-12:0/i-20:0/i-17:0/i-19:0) (SMP53857); Cardiolipin Biosynthesis CL(i-12:0/i-20:0/i-17:0/i-20:0) (SMP53858); Cardiolipin Biosynthesis CL(i-12:0/i-20:0/i-17:0/i-21:0) (SMP53859); Cardiolipin Biosynthesis CL(i-12:0/i-20:0/i-17:0/i-22:0) (SMP53860); Cardiolipin Biosynthesis CL(i-12:0/i-20:0/i-17:0/i-24:0) (SMP53861); Cardiolipin Biosynthesis CL(i-12:0/i-20:0/i-18:0/18:2(9Z,11Z)) (SMP53862); Cardiolipin Biosynthesis CL(i-12:0/i-20:0/i-18:0/a-13:0) (SMP53863); Cardiolipin Biosynthesis CL(i-12:0/i-20:0/i-18:0/a-15:0) (SMP53864); Cardiolipin Biosynthesis CL(i-12:0/i-20:0/i-18:0/a-17:0) (SMP53865); Cardiolipin Biosynthesis CL(i-12:0/i-20:0/i-18:0/a-21:0) (SMP53866); Cardiolipin Biosynthesis CL(i-12:0/i-20:0/i-18:0/a-25:0) (SMP53867); Cardiolipin Biosynthesis CL(i-12:0/i-20:0/i-18:0/i-12:0) (SMP53868); Cardiolipin Biosynthesis CL(i-12:0/i-20:0/i-18:0/i-13:0) (SMP53869); Cardiolipin Biosynthesis CL(i-12:0/i-20:0/i-18:0/i-14:0) (SMP53870); Cardiolipin Biosynthesis CL(i-12:0/i-20:0/i-18:0/i-15:0) (SMP53871); Cardiolipin Biosynthesis CL(i-12:0/i-20:0/i-18:0/i-16:0) (SMP53872); Cardiolipin Biosynthesis CL(i-12:0/i-20:0/i-18:0/i-17:0) (SMP53873); Cardiolipin Biosynthesis CL(i-12:0/i-20:0/i-18:0/i-18:0) (SMP53874); Cardiolipin Biosynthesis CL(i-12:0/i-20:0/i-18:0/i-19:0) (SMP53875); Cardiolipin Biosynthesis CL(i-12:0/i-20:0/i-18:0/i-20:0) (SMP53876); Cardiolipin Biosynthesis CL(i-12:0/i-20:0/i-18:0/i-21:0) (SMP53877); Cardiolipin Biosynthesis CL(i-12:0/i-20:0/i-18:0/i-22:0) (SMP53878); Cardiolipin Biosynthesis CL(i-12:0/i-20:0/i-18:0/i-24:0) (SMP53879); Cardiolipin Biosynthesis CL(i-12:0/i-20:0/i-19:0/18:2(9Z,11Z)) (SMP53880); Cardiolipin Biosynthesis CL(i-12:0/i-20:0/i-19:0/a-13:0) (SMP53881); Cardiolipin Biosynthesis CL(i-12:0/i-20:0/i-19:0/a-15:0) (SMP53882); Cardiolipin Biosynthesis CL(i-12:0/i-20:0/i-19:0/a-17:0) (SMP53883); Cardiolipin Biosynthesis CL(i-12:0/i-20:0/i-19:0/a-21:0) (SMP53884); Cardiolipin Biosynthesis CL(i-12:0/i-20:0/i-19:0/a-25:0) (SMP53885); Cardiolipin Biosynthesis CL(i-12:0/i-20:0/i-19:0/i-12:0) (SMP53886); Cardiolipin Biosynthesis CL(i-12:0/i-20:0/i-19:0/i-13:0) (SMP53887); Cardiolipin Biosynthesis CL(i-12:0/i-20:0/i-19:0/i-14:0) (SMP53888); Cardiolipin Biosynthesis CL(i-12:0/i-20:0/i-19:0/i-15:0) (SMP53889); Cardiolipin Biosynthesis CL(i-12:0/i-20:0/i-19:0/i-16:0) (SMP53890); Cardiolipin Biosynthesis CL(i-12:0/i-20:0/i-19:0/i-17:0) (SMP53891); Cardiolipin Biosynthesis CL(i-12:0/i-20:0/i-19:0/i-18:0) (SMP53892); Cardiolipin Biosynthesis CL(i-12:0/i-20:0/i-19:0/i-19:0) (SMP53893); Cardiolipin Biosynthesis CL(i-12:0/i-20:0/i-19:0/i-20:0) (SMP53894); Cardiolipin Biosynthesis CL(i-12:0/i-20:0/i-19:0/i-21:0) (SMP53895); Cardiolipin Biosynthesis CL(i-12:0/i-20:0/i-19:0/i-22:0) (SMP53897); Cardiolipin Biosynthesis CL(i-12:0/i-20:0/i-19:0/i-24:0) (SMP53898); Cardiolipin Biosynthesis CL(i-12:0/i-20:0/i-20:0/18:2(9Z,11Z)) (SMP53899); Cardiolipin Biosynthesis CL(i-12:0/i-20:0/i-20:0/a-13:0) (SMP53900); Cardiolipin Biosynthesis CL(i-12:0/i-20:0/i-20:0/a-15:0) (SMP53901); Cardiolipin Biosynthesis CL(i-12:0/i-20:0/i-20:0/a-17:0) (SMP53902); Cardiolipin Biosynthesis CL(i-12:0/i-20:0/i-20:0/a-21:0) (SMP53903); Cardiolipin Biosynthesis CL(i-12:0/i-20:0/i-20:0/a-25:0) (SMP53904); Cardiolipin Biosynthesis CL(i-12:0/i-20:0/i-20:0/i-12:0) (SMP53905); Cardiolipin Biosynthesis CL(i-12:0/i-20:0/i-20:0/i-13:0) (SMP53906); Cardiolipin Biosynthesis CL(i-12:0/i-20:0/i-20:0/i-14:0) (SMP53907); Cardiolipin Biosynthesis CL(i-12:0/i-20:0/i-20:0/i-15:0) (SMP53908); Cardiolipin Biosynthesis CL(i-12:0/i-20:0/i-20:0/i-16:0) (SMP53909); Cardiolipin Biosynthesis CL(i-12:0/i-20:0/i-20:0/i-17:0) (SMP53910); Cardiolipin Biosynthesis CL(i-12:0/i-20:0/i-20:0/i-18:0) (SMP53911); Cardiolipin Biosynthesis CL(i-12:0/i-20:0/i-20:0/i-19:0) (SMP53912); Cardiolipin Biosynthesis CL(i-12:0/i-20:0/i-20:0/i-20:0) (SMP53913); Cardiolipin Biosynthesis CL(i-12:0/i-20:0/i-20:0/i-21:0) (SMP53914); Cardiolipin Biosynthesis CL(i-12:0/i-20:0/i-20:0/i-22:0) (SMP53915); Cardiolipin Biosynthesis CL(i-12:0/i-20:0/i-20:0/i-24:0) (SMP53916); Cardiolipin Biosynthesis CL(i-12:0/i-20:0/i-21:0/18:2(9Z,11Z)) (SMP53917); Cardiolipin Biosynthesis CL(i-12:0/i-20:0/i-21:0/a-13:0) (SMP53918); Cardiolipin Biosynthesis CL(i-12:0/i-20:0/i-21:0/a-15:0) (SMP53919); Cardiolipin Biosynthesis CL(i-12:0/i-20:0/i-21:0/a-17:0) (SMP53920); Cardiolipin Biosynthesis CL(i-12:0/i-20:0/i-21:0/a-21:0) (SMP53921); Cardiolipin Biosynthesis CL(i-12:0/i-20:0/i-21:0/a-25:0) (SMP53922); Cardiolipin Biosynthesis CL(i-12:0/i-20:0/i-21:0/i-12:0) (SMP53923); Cardiolipin Biosynthesis CL(i-12:0/i-20:0/i-21:0/i-13:0) (SMP53924); Cardiolipin Biosynthesis CL(i-12:0/i-20:0/i-21:0/i-14:0) (SMP53925); Cardiolipin Biosynthesis CL(i-12:0/i-20:0/i-21:0/i-15:0) (SMP53926); Cardiolipin Biosynthesis CL(i-12:0/i-20:0/i-21:0/i-16:0) (SMP53927); Cardiolipin Biosynthesis CL(i-12:0/i-20:0/i-21:0/i-17:0) (SMP53928); Cardiolipin Biosynthesis CL(i-12:0/i-20:0/i-21:0/i-18:0) (SMP53929); Cardiolipin Biosynthesis CL(i-12:0/i-20:0/i-21:0/i-19:0) (SMP53930); Cardiolipin Biosynthesis CL(i-12:0/i-20:0/i-21:0/i-20:0) (SMP53931); Cardiolipin Biosynthesis CL(i-12:0/i-20:0/i-21:0/i-21:0) (SMP53932); Cardiolipin Biosynthesis CL(i-12:0/i-20:0/i-21:0/i-22:0) (SMP53933); Cardiolipin Biosynthesis CL(i-12:0/i-20:0/i-21:0/i-24:0) (SMP53934); Cardiolipin Biosynthesis CL(i-12:0/i-20:0/i-22:0/18:2(9Z,11Z)) (SMP53935); Cardiolipin Biosynthesis CL(i-12:0/i-20:0/i-22:0/a-13:0) (SMP53936); Cardiolipin Biosynthesis CL(i-12:0/i-20:0/i-22:0/a-15:0) (SMP53937); Cardiolipin Biosynthesis CL(i-12:0/i-20:0/i-22:0/a-17:0) (SMP53938); Cardiolipin Biosynthesis CL(i-12:0/i-20:0/i-22:0/a-21:0) (SMP53939); Cardiolipin Biosynthesis CL(i-12:0/i-20:0/i-22:0/a-25:0) (SMP53940); Cardiolipin Biosynthesis CL(i-12:0/i-20:0/i-22:0/i-12:0) (SMP53941); Cardiolipin Biosynthesis CL(i-12:0/i-20:0/i-22:0/i-13:0) (SMP53942); Cardiolipin Biosynthesis CL(i-12:0/i-20:0/i-22:0/i-14:0) (SMP53943); Cardiolipin Biosynthesis CL(i-12:0/i-20:0/i-22:0/i-15:0) (SMP53944); Cardiolipin Biosynthesis CL(i-12:0/i-20:0/i-22:0/i-16:0) (SMP53945); Cardiolipin Biosynthesis CL(i-12:0/i-20:0/i-22:0/i-17:0) (SMP53946); Cardiolipin Biosynthesis CL(i-12:0/i-20:0/i-22:0/i-18:0) (SMP53947); Cardiolipin Biosynthesis CL(i-12:0/i-20:0/i-22:0/i-19:0) (SMP53948); Cardiolipin Biosynthesis CL(i-12:0/i-20:0/i-22:0/i-20:0) (SMP53949); Cardiolipin Biosynthesis CL(i-12:0/i-20:0/i-22:0/i-21:0) (SMP53950); Cardiolipin Biosynthesis CL(i-12:0/i-20:0/i-22:0/i-22:0) (SMP53951); Cardiolipin Biosynthesis CL(i-12:0/i-20:0/i-22:0/i-24:0) (SMP53952); Cardiolipin Biosynthesis CL(i-12:0/i-20:0/i-24:0/18:2(9Z,11Z)) (SMP53953); Cardiolipin Biosynthesis CL(i-12:0/i-20:0/i-24:0/a-13:0) (SMP53954); Cardiolipin Biosynthesis CL(i-12:0/i-20:0/i-24:0/a-15:0) (SMP53955); Cardiolipin Biosynthesis CL(i-12:0/i-20:0/i-24:0/a-17:0) (SMP53956); Cardiolipin Biosynthesis CL(i-12:0/i-20:0/i-24:0/a-21:0) (SMP53957); Cardiolipin Biosynthesis CL(i-12:0/i-20:0/i-24:0/a-25:0) (SMP53958); Cardiolipin Biosynthesis CL(i-12:0/i-20:0/i-24:0/i-12:0) (SMP53959); Cardiolipin Biosynthesis CL(i-12:0/i-20:0/i-24:0/i-13:0) (SMP53960); Cardiolipin Biosynthesis CL(i-12:0/i-20:0/i-24:0/i-14:0) (SMP53961); Cardiolipin Biosynthesis CL(i-12:0/i-20:0/i-24:0/i-15:0) (SMP53962); Cardiolipin Biosynthesis CL(i-12:0/i-20:0/i-24:0/i-16:0) (SMP53963); Cardiolipin Biosynthesis CL(i-12:0/i-20:0/i-24:0/i-17:0) (SMP53964); Cardiolipin Biosynthesis CL(i-12:0/i-20:0/i-24:0/i-18:0) (SMP53965); Cardiolipin Biosynthesis CL(i-12:0/i-20:0/i-24:0/i-19:0) (SMP53966); Cardiolipin Biosynthesis CL(i-12:0/i-20:0/i-24:0/i-20:0) (SMP53967); Cardiolipin Biosynthesis CL(i-12:0/i-20:0/i-24:0/i-21:0) (SMP53968); Cardiolipin Biosynthesis CL(i-12:0/i-20:0/i-24:0/i-22:0) (SMP53969); Cardiolipin Biosynthesis CL(i-12:0/i-20:0/i-24:0/i-24:0) (SMP53970); Cardiolipin Biosynthesis CL(i-12:0/i-21:0/18:2(9Z,11Z)/18:2(9Z,11Z)) (SMP53971); Cardiolipin Biosynthesis CL(i-12:0/i-21:0/18:2(9Z,11Z)/a-13:0) (SMP53972); Cardiolipin Biosynthesis CL(i-12:0/i-21:0/18:2(9Z,11Z)/a-15:0) (SMP53973); Cardiolipin Biosynthesis CL(i-12:0/i-21:0/18:2(9Z,11Z)/a-17:0) (SMP53974); Cardiolipin Biosynthesis CL(i-12:0/i-21:0/18:2(9Z,11Z)/a-21:0) (SMP53975); Cardiolipin Biosynthesis CL(i-12:0/i-21:0/18:2(9Z,11Z)/a-25:0) (SMP53976); Cardiolipin Biosynthesis CL(i-12:0/i-21:0/18:2(9Z,11Z)/i-12:0) (SMP53977); Cardiolipin Biosynthesis CL(i-12:0/i-21:0/18:2(9Z,11Z)/i-13:0) (SMP53978); Cardiolipin Biosynthesis CL(i-12:0/i-21:0/18:2(9Z,11Z)/i-14:0) (SMP53979); Cardiolipin Biosynthesis CL(i-12:0/i-21:0/18:2(9Z,11Z)/i-15:0) (SMP53980); Cardiolipin Biosynthesis CL(i-12:0/i-21:0/18:2(9Z,11Z)/i-16:0) (SMP53981); Cardiolipin Biosynthesis CL(i-12:0/i-21:0/18:2(9Z,11Z)/i-17:0) (SMP53982); Cardiolipin Biosynthesis CL(i-12:0/i-21:0/18:2(9Z,11Z)/i-18:0) (SMP53983); Cardiolipin Biosynthesis CL(i-12:0/i-21:0/18:2(9Z,11Z)/i-19:0) (SMP53984); Cardiolipin Biosynthesis CL(i-12:0/i-21:0/18:2(9Z,11Z)/i-20:0) (SMP53985); Cardiolipin Biosynthesis CL(i-12:0/i-21:0/18:2(9Z,11Z)/i-21:0) (SMP53986); Cardiolipin Biosynthesis CL(i-12:0/i-21:0/18:2(9Z,11Z)/i-22:0) (SMP53987); Cardiolipin Biosynthesis CL(i-12:0/i-21:0/18:2(9Z,11Z)/i-24:0) (SMP53988); Cardiolipin Biosynthesis CL(i-12:0/i-21:0/a-13:0/18:2(9Z,11Z)) (SMP53989); Cardiolipin Biosynthesis CL(i-12:0/i-21:0/a-13:0/a-13:0) (SMP53990); Cardiolipin Biosynthesis CL(i-12:0/i-21:0/a-13:0/a-15:0) (SMP53991); Cardiolipin Biosynthesis CL(i-12:0/i-21:0/a-13:0/a-17:0) (SMP53992); Cardiolipin Biosynthesis CL(i-12:0/i-21:0/a-13:0/a-21:0) (SMP53993); Cardiolipin Biosynthesis CL(i-12:0/i-21:0/a-13:0/a-25:0) (SMP53994); Cardiolipin Biosynthesis CL(i-12:0/i-21:0/a-13:0/i-12:0) (SMP53995); Cardiolipin Biosynthesis CL(i-12:0/i-21:0/a-13:0/i-13:0) (SMP53996); Cardiolipin Biosynthesis CL(i-12:0/i-21:0/a-13:0/i-14:0) (SMP53997); Cardiolipin Biosynthesis CL(i-12:0/i-21:0/a-13:0/i-15:0) (SMP53998); Cardiolipin Biosynthesis CL(i-12:0/i-21:0/a-13:0/i-16:0) (SMP53999); Cardiolipin Biosynthesis CL(i-12:0/i-21:0/a-13:0/i-17:0) (SMP54000); Cardiolipin Biosynthesis CL(i-12:0/i-21:0/a-13:0/i-18:0) (SMP54001); Cardiolipin Biosynthesis CL(i-12:0/i-21:0/a-13:0/i-19:0) (SMP54002); Cardiolipin Biosynthesis CL(i-12:0/i-21:0/a-13:0/i-20:0) (SMP54003); Cardiolipin Biosynthesis CL(i-12:0/i-21:0/a-13:0/i-21:0) (SMP54004); Cardiolipin Biosynthesis CL(i-12:0/i-21:0/a-13:0/i-22:0) (SMP54005); Cardiolipin Biosynthesis CL(i-12:0/i-21:0/a-13:0/i-24:0) (SMP54006); Cardiolipin Biosynthesis CL(i-12:0/i-21:0/a-15:0/18:2(9Z,11Z)) (SMP54007); Cardiolipin Biosynthesis CL(i-12:0/i-21:0/a-15:0/a-13:0) (SMP54008); Cardiolipin Biosynthesis CL(i-12:0/i-21:0/a-15:0/a-15:0) (SMP54009); Cardiolipin Biosynthesis CL(i-12:0/i-21:0/a-15:0/a-17:0) (SMP54010); Cardiolipin Biosynthesis CL(i-12:0/i-21:0/a-15:0/a-21:0) (SMP54011); Cardiolipin Biosynthesis CL(i-12:0/i-21:0/a-15:0/a-25:0) (SMP54012); Cardiolipin Biosynthesis CL(i-12:0/i-21:0/a-15:0/i-12:0) (SMP54013); Cardiolipin Biosynthesis CL(i-12:0/i-21:0/a-15:0/i-13:0) (SMP54014); Cardiolipin Biosynthesis CL(i-12:0/i-21:0/a-15:0/i-14:0) (SMP54015); Cardiolipin Biosynthesis CL(i-12:0/i-21:0/a-15:0/i-15:0) (SMP54016); Cardiolipin Biosynthesis CL(i-12:0/i-21:0/a-15:0/i-16:0) (SMP54017); Cardiolipin Biosynthesis CL(i-12:0/i-21:0/a-15:0/i-17:0) (SMP54018); Cardiolipin Biosynthesis CL(i-12:0/i-21:0/a-15:0/i-18:0) (SMP54019); Cardiolipin Biosynthesis CL(i-12:0/i-21:0/a-15:0/i-19:0) (SMP54020); Cardiolipin Biosynthesis CL(i-12:0/i-21:0/a-15:0/i-20:0) (SMP54021); Cardiolipin Biosynthesis CL(i-12:0/i-21:0/a-15:0/i-21:0) (SMP54022); Cardiolipin Biosynthesis CL(i-12:0/i-21:0/a-15:0/i-22:0) (SMP54023); Cardiolipin Biosynthesis CL(i-12:0/i-21:0/a-15:0/i-24:0) (SMP54024); Cardiolipin Biosynthesis CL(i-12:0/i-21:0/a-17:0/18:2(9Z,11Z)) (SMP54025); Cardiolipin Biosynthesis CL(i-12:0/i-21:0/a-17:0/a-13:0) (SMP54026); Cardiolipin Biosynthesis CL(i-12:0/i-21:0/a-17:0/a-15:0) (SMP54027); Cardiolipin Biosynthesis CL(i-12:0/i-21:0/a-17:0/a-17:0) (SMP54028); Cardiolipin Biosynthesis CL(i-12:0/i-21:0/a-17:0/a-21:0) (SMP54029); Cardiolipin Biosynthesis CL(i-12:0/i-21:0/a-17:0/a-25:0) (SMP54030); Cardiolipin Biosynthesis CL(i-12:0/i-21:0/a-17:0/i-12:0) (SMP54031); Cardiolipin Biosynthesis CL(i-12:0/i-21:0/a-17:0/i-13:0) (SMP54032); Cardiolipin Biosynthesis CL(i-12:0/i-21:0/a-17:0/i-14:0) (SMP54033); Cardiolipin Biosynthesis CL(i-12:0/i-21:0/a-17:0/i-15:0) (SMP54034); Cardiolipin Biosynthesis CL(i-12:0/i-21:0/a-17:0/i-16:0) (SMP54035); Cardiolipin Biosynthesis CL(i-12:0/i-21:0/a-17:0/i-17:0) (SMP54036); Cardiolipin Biosynthesis CL(i-12:0/i-21:0/a-17:0/i-18:0) (SMP54037); Cardiolipin Biosynthesis CL(i-12:0/i-21:0/a-17:0/i-19:0) (SMP54038); Cardiolipin Biosynthesis CL(i-12:0/i-21:0/a-17:0/i-20:0) (SMP54039); Cardiolipin Biosynthesis CL(i-12:0/i-21:0/a-17:0/i-21:0) (SMP54040); Cardiolipin Biosynthesis CL(i-12:0/i-21:0/a-17:0/i-22:0) (SMP54041); Cardiolipin Biosynthesis CL(i-12:0/i-21:0/a-17:0/i-24:0) (SMP54042); Cardiolipin Biosynthesis CL(i-12:0/i-21:0/a-21:0/18:2(9Z,11Z)) (SMP54043); Cardiolipin Biosynthesis CL(i-12:0/i-21:0/a-21:0/a-13:0) (SMP54044); Cardiolipin Biosynthesis CL(i-12:0/i-21:0/a-21:0/a-15:0) (SMP54045); Cardiolipin Biosynthesis CL(i-12:0/i-21:0/a-21:0/a-17:0) (SMP54046); Cardiolipin Biosynthesis CL(i-12:0/i-21:0/a-21:0/a-21:0) (SMP54047); Cardiolipin Biosynthesis CL(i-12:0/i-21:0/a-21:0/a-25:0) (SMP54048)

Protein: CDP-diacylglycerol--glycerol-3-phosphate 3-phosphatidyltransferase, mitochondrial (gene PGS1, UniProt Q32NB8, HMDBP03388, locus 17q25.3); also called PGP synthase 1, Phosphatidylglycerophosphate synthase 1 (part 50 of 80)